# Metabolic pathways - Isoptericola variabilis (part 3 of 6)
KEGG pathway iva01100
Organism: Isoptericola variabilis (Prokaryotes > Bacteria > Actinomycetota > Isoptericola)
Derived from the reference map by orthology, which does not show that the pathway is active here.

Riboflavin biosynthesis, plants and bacteria, GTP => riboflavin/FMN/FAD (module M00125, partly present):
1) GTP <=> 2,5-Diamino-6-(5-phospho-D-ribosylamino)pyrimidin-4(3H)-one. GTP + 4 H2O <=> Formate + 2,5-Diamino-6-(5-phospho-D-ribosylamino)pyrimidin-4(3H)-one + 2 Orthophosphate (R00425, EC 3.5.4.25). Catalysed by 3,4-dihydroxy 2-butanone 4-phosphate synthase / GTP cyclohydrolase II: Isova_1508.
2) 2,5-Diamino-6-(5-phospho-D-ribosylamino)pyrimidin-4(3H)-one <=> 5-Amino-6-(5'-phosphoribosylamino)uracil. 2,5-Diamino-6-(5-phospho-D-ribosylamino)pyrimidin-4(3H)-one + H2O <=> 5-Amino-6-(5'-phosphoribosylamino)uracil + Ammonia (R03459, EC 3.5.4.26). Catalysed by diaminohydroxyphosphoribosylaminopyrimidine deaminase / 5-amino-6-(5-phosphoribosylamino)uracil reductase: Isova_1506.
3) 5-Amino-6-(5'-phosphoribosylamino)uracil <=> 5-Amino-6-(5'-phospho-D-ribitylamino)uracil. 5-Amino-6-(5'-phospho-D-ribitylamino)uracil + NADP+ <=> 5-Amino-6-(5'-phosphoribosylamino)uracil + NADPH + H+ (R03458, EC 1.1.1.193). Catalysed by diaminohydroxyphosphoribosylaminopyrimidine deaminase / 5-amino-6-(5-phosphoribosylamino)uracil reductase: Isova_1506.
4) 5-Amino-6-(5'-phospho-D-ribitylamino)uracil <=> 5-Amino-6-(1-D-ribitylamino)uracil. Reaction R07280. No gene is listed for this step.
5) New starting compound: D-Ribulose 5-phosphate <=> L-3,4-Dihydroxybutan-2-one 4-phosphate. D-Ribulose 5-phosphate <=> L-3,4-Dihydroxybutan-2-one 4-phosphate + Formate (R07281, EC 4.1.99.12). Catalysed by 3,4-dihydroxy 2-butanone 4-phosphate synthase / GTP cyclohydrolase II: Isova_1508.
6) 5-Amino-6-(1-D-ribitylamino)uracil + L-3,4-Dihydroxybutan-2-one 4-phosphate <=> 6,7-Dimethyl-8-(D-ribityl)lumazine. 5-Amino-6-(1-D-ribitylamino)uracil + L-3,4-Dihydroxybutan-2-one 4-phosphate <=> 6,7-Dimethyl-8-(D-ribityl)lumazine + 2 H2O + Orthophosphate (R04457, EC 2.5.1.78). Catalysed by 6,7-dimethyl-8-ribityllumazine synthase: Isova_1509.
7) 6,7-Dimethyl-8-(D-ribityl)lumazine <=> Riboflavin. 2 6,7-Dimethyl-8-(D-ribityl)lumazine <=> Riboflavin + 5-Amino-6-(1-D-ribitylamino)uracil (R00066, EC 2.5.1.9). Catalysed by riboflavin synthase: Isova_1507.
8) Riboflavin <=> FMN. ATP + Riboflavin <=> ADP + FMN (R00549, EC 2.7.1.26). Catalysed by riboflavin kinase / FMN adenylyltransferase: Isova_1222.
9) FMN <=> FAD. ATP + FMN <=> Diphosphate + FAD (R00161, EC 2.7.7.2). Catalysed by riboflavin kinase / FMN adenylyltransferase: Isova_1222.

Gluconeogenesis, oxaloacetate => fructose-6P (module M00003, partly present):
1) Oxaloacetate <=> Phosphoenolpyruvate. GTP + Oxaloacetate <=> GDP + Phosphoenolpyruvate + CO2 (R00431, EC 4.1.1.32). Catalysed by phosphoenolpyruvate carboxykinase (GTP): Isova_0528. Alternatively: ITP + Oxaloacetate <=> IDP + Phosphoenolpyruvate + CO2 (R00726, EC 4.1.1.32). Catalysed by phosphoenolpyruvate carboxykinase (GTP): Isova_0528.
2) Phosphoenolpyruvate <=> 2-Phospho-D-glycerate. Reaction R00658 (Isova_2497), as in step 5 of module M00002.
3) 2-Phospho-D-glycerate <=> 3-Phospho-D-glycerate. Reaction R01518 (Isova_2638), as in step 4 of module M00002.
4) 3-Phospho-D-glycerate <=> 3-Phospho-D-glyceroyl phosphate. Reaction R01512 (Isova_1488), as in step 3 of module M00002.
5) 3-Phospho-D-glyceroyl phosphate <=> D-Glyceraldehyde 3-phosphate. Reaction R01061 (Isova_1487), as in step 2 of module M00002.
6) D-Glyceraldehyde 3-phosphate <=> Glycerone phosphate. Reaction R01015 (Isova_1489), as in step 1 of module M00002.
7) Glycerone phosphate + D-Glyceraldehyde 3-phosphate <=> D-Fructose 1,6-bisphosphate. Reaction R01068 (Isova_0308), as in step 5 of module M00165.
8) D-Fructose 1,6-bisphosphate <=> D-Fructose 6-phosphate. Reaction R00762. No gene is listed for this step.

Menaquinone biosynthesis, chorismate (+ polyprenyl-PP) => menaquinol (module M00116, partly present):
1) Chorismate <=> Isochorismate (R01717, EC 5.4.4.2). Catalysed by menaquinone-specific isochorismate synthase: Isova_0577.
2) Isochorismate <=> 2-Succinyl-5-enolpyruvyl-6-hydroxy-3-cyclohexene-1-carboxylate. Isochorismate + 2-Oxoglutarate <=> 2-Succinyl-5-enolpyruvyl-6-hydroxy-3-cyclohexene-1-carboxylate + CO2 (R08165, EC 2.2.1.9). Catalysed by 2-succinyl-5-enolpyruvyl-6-hydroxy-3-cyclohexene-1-carboxylate synthase: Isova_0575.
3) 2-Succinyl-5-enolpyruvyl-6-hydroxy-3-cyclohexene-1-carboxylate <=> (1R,6R)-6-Hydroxy-2-succinylcyclohexa-2,4-diene-1-carboxylate. Reaction R08166. No gene is listed for this step.
4) (1R,6R)-6-Hydroxy-2-succinylcyclohexa-2,4-diene-1-carboxylate <=> 2-Succinylbenzoate. 2-Succinylbenzoate + H2O <=> (1R,6R)-6-Hydroxy-2-succinylcyclohexa-2,4-diene-1-carboxylate (R04031, EC 4.2.1.113). Catalysed by o-succinylbenzoate synthase: Isova_0574.
5) 2-Succinylbenzoate <=> 2-Succinylbenzoyl-CoA. ATP + 2-Succinylbenzoate + CoA <=> AMP + Diphosphate + 2-Succinylbenzoyl-CoA (R04030, EC 6.2.1.26). Catalysed by o-succinylbenzoate---CoA ligase: Isova_0570.
6) 2-Succinylbenzoyl-CoA <=> 1,4-Dihydroxy-2-naphthoyl-CoA. 2-Succinylbenzoyl-CoA <=> 1,4-Dihydroxy-2-naphthoyl-CoA + H2O (R07263, EC 4.1.3.36). Catalysed by naphthoate synthase: Isova_0571.
7) 1,4-Dihydroxy-2-naphthoyl-CoA <=> 1,4-Dihydroxy-2-naphthoate. Reaction R07262. No gene is listed for this step.
8) 1,4-Dihydroxy-2-naphthoate + all-trans-Polyprenyl diphosphate <=> Demethylmenaquinol. all-trans-Polyprenyl diphosphate + 1,4-Dihydroxy-2-naphthoate <=> Demethylmenaquinol + Diphosphate + CO2 (R10757, EC 2.5.1.74). Catalysed by 1,4-dihydroxy-2-naphthoate polyprenyltransferase: Isova_0569.
9) Demethylmenaquinol <=> Menaquinol. Demethylmenaquinol + S-Adenosyl-L-methionine <=> Menaquinol + S-Adenosyl-L-homocysteine (R09736, EC 2.1.1.163). Catalysed by demethylmenaquinone methyltransferase / 2-methoxy-6-polyprenyl-1,4-benzoquinol methylase: Isova_0578.

Tryptophan biosynthesis, chorismate => tryptophan (module M00023, partly present):
1) Chorismate <=> Anthranilate. Chorismate + Ammonia <=> Anthranilate + Pyruvate + H2O (R00985, EC 4.1.3.27). Catalysed by anthranilate synthase component I: Isova_1457. Alternatively: Chorismate + L-Glutamine <=> Anthranilate + Pyruvate + L-Glutamate (R00986, EC 4.1.3.27). Catalysed by anthranilate synthase component I: Isova_1457.
2) Anthranilate <=> N-(5-Phospho-D-ribosyl)anthranilate. N-(5-Phospho-D-ribosyl)anthranilate + Diphosphate <=> Anthranilate + 5-Phospho-alpha-D-ribose 1-diphosphate (R01073, EC 2.4.2.18). Catalysed by anthranilate phosphoribosyltransferase: Isova_1821.
3) N-(5-Phospho-D-ribosyl)anthranilate <=> 1-(2-Carboxyphenylamino)-1-deoxy-D-ribulose 5-phosphate (R03509, EC 5.3.1.24). Catalysed by phosphoribosyl isomerase A: Isova_1318.
4) 1-(2-Carboxyphenylamino)-1-deoxy-D-ribulose 5-phosphate <=> Indoleglycerol phosphate. 1-(2-Carboxyphenylamino)-1-deoxy-D-ribulose 5-phosphate <=> Indoleglycerol phosphate + CO2 + H2O (R03508, EC 4.1.1.48). Catalysed by indole-3-glycerol phosphate synthase: Isova_1460.
5) Indoleglycerol phosphate <=> L-Tryptophan. L-Serine + Indoleglycerol phosphate <=> L-Tryptophan + D-Glyceraldehyde 3-phosphate + H2O (R02722, EC 4.2.1.20). Catalysed by tryptophan synthase alpha chain: Isova_1462; tryptophan synthase beta chain: Isova_1461.

De novo pyrimidine biosynthesis, glutamine (+ PRPP) => UMP (module M00051, partly present):
1) L-Glutamine <=> Carbamoyl phosphate. Reaction R00575 (Isova_1605, Isova_1606), as in step 2 of module M00978.
2) Carbamoyl phosphate <=> N-Carbamoyl-L-aspartate. Carbamoyl phosphate + L-Aspartate <=> Orthophosphate + N-Carbamoyl-L-aspartate (R01397, EC 2.1.3.2). Catalysed by aspartate carbamoyltransferase catalytic subunit: Isova_1609.
3) N-Carbamoyl-L-aspartate <=> (S)-Dihydroorotate. (S)-Dihydroorotate + H2O <=> N-Carbamoyl-L-aspartate (R01993, EC 3.5.2.3). Catalysed by dihydroorotase: Isova_1608.
4) (S)-Dihydroorotate <=> Orotate. (S)-Dihydroorotate + Quinone <=> Orotate + Hydroquinone (R01868, EC 1.3.5.2). Catalysed by dihydroorotate dehydrogenase: Isova_1846.
5) Orotate + 5-Phospho-alpha-D-ribose 1-diphosphate <=> Orotidine 5'-phosphate. Orotidine 5'-phosphate + Diphosphate <=> Orotate + 5-Phospho-alpha-D-ribose 1-diphosphate (R01870, EC 2.4.2.10). Catalysed by orotate phosphoribosyltransferase: Isova_0302.
6) Orotidine 5'-phosphate <=> UMP. Orotidine 5'-phosphate <=> UMP + CO2 (R00965, EC 4.1.1.23). Catalysed by orotidine-5'-phosphate decarboxylase: Isova_1604.

Leucine degradation, leucine => acetoacetate + acetyl-CoA (module M00036, partly present):
1) L-Leucine <=> 4-Methyl-2-oxopentanoate. L-Leucine + 2-Oxoglutarate <=> 4-Methyl-2-oxopentanoate + L-Glutamate (R01090, EC 2.6.1.42). Catalysed by branched-chain amino acid aminotransferase: Isova_1738, Isova_2177.
2) 4-Methyl-2-oxopentanoate + Enzyme N6-(lipoyl)lysine => [Dihydrolipoyllysine-residue (2-methylpropanoyl)transferase] S-(3-methylbutanoyl)dihydrolipoyllysine. 4-Methyl-2-oxopentanoate + Thiamin diphosphate <=> 3-Methyl-1-hydroxybutyl-ThPP + CO2 (R07601, EC 1.2.4.4). Catalysed by 2-oxoisovalerate dehydrogenase E1 component subunit alpha: Isova_0253, Isova_0516; 2-oxoisovalerate dehydrogenase E1 component subunit beta: Isova_0254, Isova_0517. Then: 3-Methyl-1-hydroxybutyl-ThPP + Enzyme N6-(lipoyl)lysine <=> [Dihydrolipoyllysine-residue (2-methylpropanoyl)transferase] S-(3-methylbutanoyl)dihydrolipoyllysine + Thiamin diphosphate (R07602, EC 1.2.4.4). Catalysed by 2-oxoisovalerate dehydrogenase E1 component subunit alpha: Isova_0253, Isova_0516; 2-oxoisovalerate dehydrogenase E1 component subunit beta: Isova_0254, Isova_0517.
3) [Dihydrolipoyllysine-residue (2-methylpropanoyl)transferase] S-(3-methylbutanoyl)dihydrolipoyllysine <=> 3-Methylbutanoyl-CoA + Enzyme N6-(dihydrolipoyl)lysine. 3-Methylbutanoyl-CoA + Enzyme N6-(dihydrolipoyl)lysine <=> CoA + [Dihydrolipoyllysine-residue (2-methylpropanoyl)transferase] S-(3-methylbutanoyl)dihydrolipoyllysine (R04097, EC 2.3.1.168). Catalysed by 2-oxoisovalerate dehydrogenase E2 component (dihydrolipoyl transacylase): Isova_0255, Isova_0518.
4) Enzyme N6-(dihydrolipoyl)lysine <=> Enzyme N6-(lipoyl)lysine. Reaction R07618 (Isova_2133), as in step 6 of module M00009.
5) From the product of step 3: 3-Methylbutanoyl-CoA <=> 3-Methylcrotonyl-CoA. Reaction R04095. No gene is listed for this step.
6) 3-Methylcrotonyl-CoA <=> 3-Methylglutaconyl-CoA. ATP + 3-Methylcrotonyl-CoA + HCO3- <=> ADP + Orthophosphate + 3-Methylglutaconyl-CoA (R04138, EC 6.4.1.4). Catalysed by 3-methylcrotonyl-CoA carboxylase alpha subunit: Isova_0520; 3-methylcrotonyl-CoA carboxylase beta subunit: Isova_0519.
7) 3-Methylglutaconyl-CoA <=> (S)-3-Hydroxy-3-methylglutaryl-CoA. Reaction R02085. No gene is listed for this step.
8) (S)-3-Hydroxy-3-methylglutaryl-CoA <=> Acetoacetate. Reaction R01360. No gene is listed for this step.

Thiamine biosynthesis, prokaryotes, AIR (+ DXP/glycine) => TMP/TPP (module M00895, partly present):
1) Sulfur-carrier protein <=> Adenylyl-[sulfur-carrier protein]. Reaction R07459. No gene is listed for this step.
2) Adenylyl-[sulfur-carrier protein] <=> Thiocarboxy-[sulfur-carrier protein]. Reaction R07461. No gene is listed for this step.
3) New starting compound: Glycine <=> Iminoglycine. Glycine + Oxygen <=> Iminoglycine + Hydrogen peroxide (R07463, EC 1.4.3.19). Catalysed by glycine oxidase: Isova_0733.
4) 1-Deoxy-D-xylulose 5-phosphate + Iminoglycine + Thiocarboxy-[sulfur-carrier protein] <=> 2-[(2R,5Z)-2-Carboxy-4-methylthiazol-5(2H)-ylidene]ethyl phosphate. 1-Deoxy-D-xylulose 5-phosphate + Iminoglycine + Thiocarboxy-[sulfur-carrier protein] <=> 2-[(2R,5Z)-2-Carboxy-4-methylthiazol-5(2H)-ylidene]ethyl phosphate + Sulfur-carrier protein + 2 H2O (R10247, EC 2.8.1.10). Catalysed by thiazole synthase: Isova_0735.
5) 2-[(2R,5Z)-2-Carboxy-4-methylthiazol-5(2H)-ylidene]ethyl phosphate <=> 2-(2-Carboxy-4-methylthiazol-5-yl)ethyl phosphate. Reaction R09977. No gene is listed for this step.
6) New starting compound: Aminoimidazole ribotide <=> 4-Amino-2-methyl-5-(phosphooxymethyl)pyrimidine. Aminoimidazole ribotide + S-Adenosyl-L-methionine <=> 4-Amino-2-methyl-5-(phosphooxymethyl)pyrimidine + 5'-Deoxyadenosine + L-Methionine + Formate + CO (R03472, EC 4.1.99.17). Catalysed by phosphomethylpyrimidine synthase: Isova_0621.
7) 4-Amino-2-methyl-5-(phosphooxymethyl)pyrimidine <=> 4-Amino-5-hydroxymethyl-2-methylpyrimidine diphosphate. ATP + 4-Amino-2-methyl-5-(phosphooxymethyl)pyrimidine <=> ADP + 4-Amino-5-hydroxymethyl-2-methylpyrimidine diphosphate (R04509, EC 2.7.4.7). Catalysed by hydroxymethylpyrimidine/phosphomethylpyrimidine kinase: Isova_1524.
8) 4-Amino-5-hydroxymethyl-2-methylpyrimidine diphosphate + 2-(2-Carboxy-4-methylthiazol-5-yl)ethyl phosphate <=> Thiamin monophosphate. 4-Amino-5-hydroxymethyl-2-methylpyrimidine diphosphate + 2-(2-Carboxy-4-methylthiazol-5-yl)ethyl phosphate <=> Thiamin monophosphate + Diphosphate + CO2 (R10712, EC 2.5.1.3). Catalysed by thiamine-phosphate pyrophosphorylase: Isova_0732.
9) Thiamin monophosphate <=> Thiamin diphosphate. ATP + Thiamin monophosphate <=> ADP + Thiamin diphosphate (R00617, EC 2.7.4.16). Catalysed by thiamine-monophosphate kinase: Isova_2097.

Shikimate pathway, phosphoenolpyruvate + erythrose-4P => chorismate (module M00022, partly present):
1) Phosphoenolpyruvate + D-Erythrose 4-phosphate <=> 2-Dehydro-3-deoxy-D-arabino-heptonate 7-phosphate. Phosphoenolpyruvate + D-Erythrose 4-phosphate + H2O <=> 2-Dehydro-3-deoxy-D-arabino-heptonate 7-phosphate + Orthophosphate (R01826, EC 2.5.1.54). Catalysed by 3-deoxy-7-phosphoheptulonate synthase: Isova_1813, Isova_2710.
2) 2-Dehydro-3-deoxy-D-arabino-heptonate 7-phosphate <=> 3-Dehydroquinate. Reaction R03083. No gene is listed for this step.
3) 3-Dehydroquinate <=> 3-Dehydroshikimate. 3-Dehydroquinate <=> 3-Dehydroshikimate + H2O (R03084, EC 4.2.1.10). Catalysed by 3-dehydroquinate dehydratase II: Isova_1615.
4) 3-Dehydroshikimate <=> Shikimate. Reaction R02413. No gene is listed for this step.
5) Shikimate <=> Shikimate 3-phosphate. ATP + Shikimate <=> ADP + Shikimate 3-phosphate (R02412, EC 2.7.1.71). Catalysed by shikimate kinase: Isova_1623.
6) Shikimate 3-phosphate <=> 5-O-(1-Carboxyvinyl)-3-phosphoshikimate. Phosphoenolpyruvate + Shikimate 3-phosphate <=> Orthophosphate + 5-O-(1-Carboxyvinyl)-3-phosphoshikimate (R03460, EC 2.5.1.19). Catalysed by 3-phosphoshikimate 1-carboxyvinyltransferase: Isova_2340.
7) 5-O-(1-Carboxyvinyl)-3-phosphoshikimate <=> Chorismate. 5-O-(1-Carboxyvinyl)-3-phosphoshikimate <=> Chorismate + Orthophosphate (R01714, EC 4.2.3.5). Catalysed by chorismate synthase: Isova_1624.

Trehalose biosynthesis, D-glucose-1P => trehalose (module M00565, partly present):
1) D-Glucose 1-phosphate <=> ADP-glucose. ATP + D-Glucose 1-phosphate <=> Diphosphate + ADP-glucose (R00948, EC 2.7.7.27). Catalysed by glucose-1-phosphate adenylyltransferase: Isova_1386.
2) ADP-glucose <=> Amylose. Reaction R02421. No gene is listed for this step.
3) Amylose <=> Starch (R02110, EC 2.4.1.18). Catalysed by 1,4-alpha-glucan branching enzyme: Isova_2246.
4) Starch <=> Maltodextrin. Starch + n H2O <=> (n+1) Maltodextrin (R11261, EC 3.2.1.68). Catalysed by isoamylase: Isova_1748, Isova_2240.
5) Maltodextrin <=> 1-alpha-D-[(1->4)-alpha-D-Glucosyl](n-1)-alpha-D-glucopyranoside (R01824, EC 5.4.99.15). Catalysed by (1->4)-alpha-D-glucan 1-alpha-D-glucosylmutase: Isova_2027.
6) 1-alpha-D-[(1->4)-alpha-D-Glucosyl](n-1)-alpha-D-glucopyranoside <=> alpha,alpha-Trehalose. 1-alpha-D-[(1->4)-alpha-D-Glucosyl](n-1)-alpha-D-glucopyranoside + H2O <=> alpha,alpha-Trehalose + Maltodextrin (R11256, EC 3.2.1.141). Catalysed by maltooligosyltrehalose trehalohydrolase: Isova_2028.

F420 biosynthesis, archaea (module M00378, partly present):
1) 5-Amino-6-(1-D-ribitylamino)uracil <=> 5-Amino-5-(4-hydroxybenzyl)-6-(D-ribitylimino)-5,6-dihydrouracil. Reaction R12161. No gene is listed for this step.
2) 5-Amino-5-(4-hydroxybenzyl)-6-(D-ribitylimino)-5,6-dihydrouracil <=> 7,8-Didemethyl-8-hydroxy-5-deazariboflavin. Reaction R12162. No gene is listed for this step.
3) New starting compound: (2S)-2-Phospholactate <=> (2S)-Lactyl-2-diphospho-5'-guanosine. (2S)-2-Phospholactate + GTP <=> (2S)-Lactyl-2-diphospho-5'-guanosine + Diphosphate (R09397, EC 2.7.7.68). Catalysed by 2-phospho-L-lactate/phosphoenolpyruvate guanylyltransferase: Isova_2672.
4) (2S)-Lactyl-2-diphospho-5'-guanosine + 7,8-Didemethyl-8-hydroxy-5-deazariboflavin <=> Coenzyme F420-0. 7,8-Didemethyl-8-hydroxy-5-deazariboflavin + (2S)-Lactyl-2-diphospho-5'-guanosine <=> Coenzyme F420-0 + GMP (R09398, EC 2.7.8.28). Catalysed by LPPG:FO 2-phospho-L-lactate transferase: Isova_2671.
5) Coenzyme F420-0 <=> Coenzyme F420-1. Coenzyme F420-0 + GTP + L-Glutamate <=> Coenzyme F420-1 + GDP + Orthophosphate (R09399, EC 6.3.2.31). Catalysed by coenzyme F420-0:L-glutamate ligase / coenzyme F420-1:gamma-L-glutamate ligase: Isova_1102.
6) Coenzyme F420-1 <=> Coenzyme F420. Coenzyme F420-1 + GTP + L-Glutamate <=> Coenzyme F420 + GDP + Orthophosphate (R09400, EC 6.3.2.34). Catalysed by coenzyme F420-0:L-glutamate ligase / coenzyme F420-1:gamma-L-glutamate ligase: Isova_1102.

Fatty acid biosynthesis, initiation (module M00082, partly present):
1) Acetyl-CoA <=> Malonyl-CoA. ATP + Acetyl-CoA + HCO3- <=> ADP + Orthophosphate + Malonyl-CoA (R00742, EC 6.4.1.2). Catalysed by acetyl-CoA/propionyl-CoA/long-chain acyl-CoA carboxylase, biotin carboxylase, biotin carboxyl carrier protein: Isova_0982.
2) Malonyl-CoA <=> Malonyl-[acyl-carrier protein]. Malonyl-CoA + Acyl-carrier protein <=> CoA + Malonyl-[acyl-carrier protein] (R01626, EC 2.3.1.39). Catalysed by [acyl-carrier-protein] S-malonyltransferase: Isova_1918.
3) From the substrate of step 1: Acetyl-CoA <=> Acetyl-[acyl-carrier protein]. Reaction R01624. No gene is listed for this step.
4) Acetyl-[acyl-carrier protein] + Malonyl-[acyl-carrier protein] <=> Acetoacetyl-[acp]. Acetyl-[acyl-carrier protein] + Malonyl-[acyl-carrier protein] <=> Acetoacetyl-[acp] + CO2 + Acyl-carrier protein (R04355, EC 2.3.1.179). Catalysed by 3-oxoacyl-[acyl-carrier-protein] synthase II: Isova_0085, Isova_1921.
* Alternative to steps 3-4: Acetyl-CoA + Malonyl-[acyl-carrier protein] <=> Acetoacetyl-[acp]. Acetyl-CoA + Malonyl-[acyl-carrier protein] <=> Acetoacetyl-[acp] + CoA + CO2 (R10707, EC 2.3.1.180). Catalysed by 3-oxoacyl-[acyl-carrier-protein] synthase III: Isova_0502, Isova_1919.

Adenine ribonucleotide degradation, AMP => Urate (module M00958, partly present):
1) AMP <=> IMP. Reaction R00181. No gene is listed for this step.
2) IMP <=> Inosine. IMP + H2O <=> Inosine + Orthophosphate (R01126, EC 3.1.3.5). Catalysed by 5'-nucleotidase: Isova_0346, Isova_2941; 5'-nucleotidase: Isova_0304; 5'/3'-nucleotidase: Isova_1438.
3) From the substrate of step 1: AMP <=> Adenosine. AMP + H2O <=> Adenosine + Orthophosphate (R00183, EC 3.1.3.5). Catalysed by 5'-nucleotidase: Isova_0346, Isova_2941; 5'-nucleotidase: Isova_0304; 5'/3'-nucleotidase: Isova_1438.
4) Adenosine <=> Inosine. Adenosine + H2O <=> Inosine + Ammonia (R01560, EC 3.5.4.4). Catalysed by adenosine deaminase: Isova_0635, Isova_0972; purine-nucleoside/S-methyl-5'-thioadenosine phosphorylase / adenosine deaminase: Isova_1294.
5) Inosine <=> Hypoxanthine. Inosine + Orthophosphate <=> Hypoxanthine + alpha-D-Ribose 1-phosphate (R01863, EC 2.4.2.1). Catalysed by purine-nucleoside phosphorylase: Isova_0977; purine-nucleoside/S-methyl-5'-thioadenosine phosphorylase / adenosine deaminase: Isova_1294.
6) Hypoxanthine <=> Xanthine. Reaction R01768 or R01769. No gene is listed for this step.
7) Xanthine <=> Urate. Reaction R02103 or R02107. No gene is listed for this step.

Phenylalanine biosynthesis, chorismate => phenylpyruvate => phenylalanine (module M00024, partly present):
1) Chorismate <=> Prephenate (R01715, EC 5.4.99.5). Catalysed by chorismate mutase: Isova_1097.
2) Prephenate <=> Phenylpyruvate. Prephenate <=> Phenylpyruvate + H2O + CO2 (R01373, EC 4.2.1.51). Catalysed by prephenate dehydratase: Isova_0937.
3) Phenylpyruvate <=> L-Phenylalanine. L-Phenylalanine + 2-Oxoglutarate <=> Phenylpyruvate + L-Glutamate (R00694, EC 2.6.1.9). Catalysed by histidinol-phosphate aminotransferase: Isova_0244, Isova_1314.

Tyrosine biosynthesis, chorismate => HPP => tyrosine (module M00025, partly present):
1) Chorismate <=> Prephenate. Reaction R01715 (Isova_1097), as in step 1 of module M00024.
2) Prephenate <=> 3-(4-Hydroxyphenyl)pyruvate. Prephenate + NAD+ <=> 3-(4-Hydroxyphenyl)pyruvate + CO2 + NADH + H+ (R01728, EC 1.3.1.12). Catalysed by prephenate dehydrogenase: Isova_0938.
3) 3-(4-Hydroxyphenyl)pyruvate <=> L-Tyrosine. L-Tyrosine + 2-Oxoglutarate <=> 3-(4-Hydroxyphenyl)pyruvate + L-Glutamate (R00734, EC 2.6.1.9). Catalysed by histidinol-phosphate aminotransferase: Isova_0244, Isova_1314.

C1-unit interconversion, prokaryotes (module M00140, partly present):
1) Tetrahydrofolate <=> 5,10-Methylenetetrahydrofolate. 5,10-Methylenetetrahydrofolate + Glycine + H2O <=> Tetrahydrofolate + L-Serine (R00945, EC 2.1.2.1). Catalysed by glycine hydroxymethyltransferase: Isova_0804.
2) 5,10-Methylenetetrahydrofolate <=> 5,10-Methenyltetrahydrofolate. 5,10-Methylenetetrahydrofolate + NADP+ <=> 5,10-Methenyltetrahydrofolate + NADPH (R01220, EC 1.5.1.5). Catalysed by methylenetetrahydrofolate dehydrogenase (NADP+) / methenyltetrahydrofolate cyclohydrolase: Isova_0805.
3) 5,10-Methenyltetrahydrofolate <=> 10-Formyltetrahydrofolate. 5,10-Methenyltetrahydrofolate + H2O <=> 10-Formyltetrahydrofolate + H+ (R01655, EC 3.5.4.9). Catalysed by methylenetetrahydrofolate dehydrogenase (NADP+) / methenyltetrahydrofolate cyclohydrolase: Isova_0805.
4) 10-Formyltetrahydrofolate <=> Tetrahydrofolate. Reaction R00943. No gene is listed for this step.

Assimilatory sulfate reduction, sulfate => H2S (module M00176, partly present):
1) Sulfate <=> Adenylyl sulfate. ATP + Sulfate <=> Diphosphate + Adenylyl sulfate (R00529, EC 2.7.7.4). Catalysed by sulfate adenylyltransferase subunit 1: Isova_2377; sulfate adenylyltransferase subunit 2: Isova_2378; sulfate adenylyltransferase: Isova_2381.
2) Adenylyl sulfate <=> 3'-Phosphoadenylyl sulfate. Reaction R00509. No gene is listed for this step.
3) 3'-Phosphoadenylyl sulfate <=> Sulfite. Thioredoxin + 3'-Phosphoadenylyl sulfate <=> Thioredoxin disulfide + Sulfite + Adenosine 3',5'-bisphosphate (R02021, EC 1.8.4.8). Catalysed by phosphoadenosine phosphosulfate reductase: Isova_0750.
4) Sulfite <=> Hydrogen sulfide. Hydrogen sulfide + 6 Oxidized ferredoxin + 3 H2O <=> Sulfite + 6 Reduced ferredoxin + 6 H+ (R00859, EC 1.8.7.1). Catalysed by sulfite reductase (ferredoxin): Isova_0751.

Isoleucine biosynthesis, pyruvate => 2-oxobutanoate (module M00535, partly present):
1) Pyruvate <=> (R)-2-Methylmalate. Reaction R07399. No gene is listed for this step.
2) (R)-2-Methylmalate <=> 2-Methylmaleate. (R)-2-Methylmalate <=> 2-Methylmaleate + H2O (R03896, EC 4.2.1.35). Catalysed by 3-isopropylmalate/(R)-2-methylmalate dehydratase large subunit: Isova_2138; 3-isopropylmalate/(R)-2-methylmalate dehydratase small subunit: Isova_2137.
3) 2-Methylmaleate <=> D-erythro-3-Methylmalate. 2-Methylmaleate + H2O <=> D-erythro-3-Methylmalate (R03898, EC 4.2.1.35). Catalysed by 3-isopropylmalate/(R)-2-methylmalate dehydratase large subunit: Isova_2138; 3-isopropylmalate/(R)-2-methylmalate dehydratase small subunit: Isova_2137.
4) D-erythro-3-Methylmalate <=> 2-Oxobutanoate. 2-Oxobutanoate + CO2 + NADH + H+ <=> D-erythro-3-Methylmalate + NAD+ (R00994, EC 1.1.1.85). Catalysed by 3-isopropylmalate dehydrogenase: Isova_2178.

Galactose degradation, Leloir pathway, galactose => alpha-D-glucose-1P (module M00632, partly present):
1) D-Galactose <=> alpha-D-Galactose (R10619, EC 5.1.3.3). Catalysed by aldose 1-epimerase: Isova_2331.
2) alpha-D-Galactose <=> alpha-D-Galactose 1-phosphate. ATP + alpha-D-Galactose <=> ADP + alpha-D-Galactose 1-phosphate (R01092, EC 2.7.1.6). Catalysed by galactokinase: Isova_0810.
3) alpha-D-Galactose 1-phosphate + UDP-glucose <=> UDP-alpha-D-galactose + D-Glucose 1-phosphate. Reaction R00955. No gene is listed for this step.
4) UDP-alpha-D-galactose <=> UDP-glucose. UDP-glucose <=> UDP-alpha-D-galactose (R00291, EC 5.1.3.2). Catalysed by UDP-glucose 4-epimerase: Isova_1555, Isova_2676, Isova_2970.

Thiamine salvage pathway, HMP/HET => TMP (module M00899, partly present):
1) 5-(2-Hydroxyethyl)-4-methylthiazole <=> 4-Methyl-5-(2-phosphooxyethyl)thiazole. Reaction R04448. No gene is listed for this step.
2) New starting compound: 4-Amino-5-hydroxymethyl-2-methylpyrimidine <=> 4-Amino-2-methyl-5-(phosphooxymethyl)pyrimidine. ATP + 4-Amino-5-hydroxymethyl-2-methylpyrimidine <=> ADP + 4-Amino-2-methyl-5-(phosphooxymethyl)pyrimidine (R03471, EC 2.7.1.49). Catalysed by hydroxymethylpyrimidine/phosphomethylpyrimidine kinase: Isova_1524.
3) 4-Amino-2-methyl-5-(phosphooxymethyl)pyrimidine <=> 4-Amino-5-hydroxymethyl-2-methylpyrimidine diphosphate. Reaction R04509 (Isova_1524), as in step 7 of module M00895.
4) 4-Amino-5-hydroxymethyl-2-methylpyrimidine diphosphate + 4-Methyl-5-(2-phosphooxyethyl)thiazole <=> Thiamin monophosphate. 4-Amino-5-hydroxymethyl-2-methylpyrimidine diphosphate + 4-Methyl-5-(2-phosphooxyethyl)thiazole <=> Diphosphate + Thiamin monophosphate (R03223, EC 2.5.1.3). Catalysed by thiamine-phosphate pyrophosphorylase: Isova_0732.

Assimilatory nitrate reduction, nitrate => ammonia (module M00531, partly present):
1) Nitrate <=> Nitrite. Nitrite + Acceptor + H2O <=> Nitrate + Reduced acceptor (R00798, EC 1.7.99.-). Catalysed by assimilatory nitrate reductase electron transfer subunit: Isova_2229; assimilatory nitrate reductase catalytic subunit: Isova_2230.
2) Nitrite <=> Ammonia. Ammonia + 3 NAD+ + 2 H2O <=> Nitrite + 3 NADH + 3 H+ (R00787, EC 1.7.1.15). Catalysed by nitrite reductase (NADH) large subunit: Isova_2227; nitrite reductase (NADH) small subunit: Isova_2226.

Glycogen degradation, glycogen => glucose-6P (module M00855, partly present):
1) Starch <=> D-Glucose 1-phosphate. Starch + Orthophosphate <=> Amylose + D-Glucose 1-phosphate (R02111, EC 2.4.1.1). Catalysed by glycogen phosphorylase: Isova_1998; 4-alpha-glucanotransferase: Isova_1065.
2) D-Glucose 1-phosphate <=> D-Glucose 6-phosphate (R08639, EC 5.4.2.2). Catalysed by phosphoglucomutase: Isova_0234.

Guanine ribonucleotide degradation, GMP => Urate (module M00959, partly present):
1) GMP <=> Guanosine. GMP + H2O <=> Guanosine + Orthophosphate (R01227, EC 3.1.3.5). Catalysed by 5'-nucleotidase: Isova_0346, Isova_2941; 5'-nucleotidase: Isova_0304; 5'/3'-nucleotidase: Isova_1438.
2) Guanosine <=> Guanine. Guanosine + Orthophosphate <=> Guanine + alpha-D-Ribose 1-phosphate (R02147, EC 2.4.2.1). Catalysed by purine-nucleoside phosphorylase: Isova_0977; purine-nucleoside/S-methyl-5'-thioadenosine phosphorylase / adenosine deaminase: Isova_1294.
3) Guanine <=> Xanthine. Reaction R01676. No gene is listed for this step.
4) Xanthine <=> Urate. Reaction R02103 or R02107. No gene is listed for this step.

Further reactions:
* Acetoacetyl-[acp] <=> (3R)-3-Hydroxybutanoyl-[acyl-carrier protein]. (3R)-3-Hydroxybutanoyl-[acyl-carrier protein] + NADP+ <=> Acetoacetyl-[acp] + NADPH + H+ (R04533, EC 1.1.1.100). Catalysed by 3-oxoacyl-[acyl-carrier protein] reductase: Isova_0333, Isova_1408.
* Butyryl-[acp] + Malonyl-[acyl-carrier protein] <=> 3-Oxohexanoyl-[acp]. Butyryl-[acp] + Malonyl-[acyl-carrier protein] <=> 3-Oxohexanoyl-[acp] + CO2 + Acyl-carrier protein (R04952, EC 2.3.1.179). Catalysed by 3-oxoacyl-[acyl-carrier-protein] synthase II: Isova_0085, Isova_1921.
* 3-Oxohexanoyl-[acp] <=> (3R)-3-Hydroxyhexanoyl-[acyl-carrier protein]. (3R)-3-Hydroxyhexanoyl-[acyl-carrier protein] + NADP+ <=> 3-Oxohexanoyl-[acp] + NADPH + H+ (R04953, EC 1.1.1.100). Catalysed by 3-oxoacyl-[acyl-carrier protein] reductase: Isova_0333, Isova_1408.
* Hexanoyl-[acp] + Malonyl-[acyl-carrier protein] <=> 3-Oxooctanoyl-[acp]. Hexanoyl-[acp] + Malonyl-[acyl-carrier protein] <=> 3-Oxooctanoyl-[acp] + CO2 + Acyl-carrier protein (R04957, EC 2.3.1.179). Catalysed by 3-oxoacyl-[acyl-carrier-protein] synthase II: Isova_0085, Isova_1921.
* 3-Oxooctanoyl-[acp] <=> (3R)-3-Hydroxyoctanoyl-[acyl-carrier protein]. (3R)-3-Hydroxyoctanoyl-[acyl-carrier protein] + NADP+ <=> 3-Oxooctanoyl-[acp] + NADPH + H+ (R04536, EC 1.1.1.100). Catalysed by 3-oxoacyl-[acyl-carrier protein] reductase: Isova_0333, Isova_1408.
* Octanoyl-[acp] + Malonyl-[acyl-carrier protein] <=> 3-Oxodecanoyl-[acp]. Octanoyl-[acp] + Malonyl-[acyl-carrier protein] <=> 3-Oxodecanoyl-[acp] + CO2 + Acyl-carrier protein (R04960, EC 2.3.1.179). Catalysed by 3-oxoacyl-[acyl-carrier-protein] synthase II: Isova_0085, Isova_1921.
* 3-Oxodecanoyl-[acp] <=> (3R)-3-Hydroxydecanoyl-[acyl-carrier protein]. (3R)-3-Hydroxydecanoyl-[acyl-carrier protein] + NADP+ <=> 3-Oxodecanoyl-[acp] + NADPH (R04534, EC 1.1.1.100). Catalysed by 3-oxoacyl-[acyl-carrier protein] reductase: Isova_0333, Isova_1408.
* Decanoyl-[acp] + Malonyl-[acyl-carrier protein] <=> 3-Oxododecanoyl-[acp]. Decanoyl-[acp] + Malonyl-[acyl-carrier protein] <=> 3-Oxododecanoyl-[acp] + CO2 + Acyl-carrier protein (R04963, EC 2.3.1.179). Catalysed by 3-oxoacyl-[acyl-carrier-protein] synthase II: Isova_0085, Isova_1921.
* 3-Oxododecanoyl-[acp] <=> (3R)-3-Hydroxydodecanoyl-[acyl-carrier protein]. (3R)-3-Hydroxydodecanoyl-[acyl-carrier protein] + NADP+ <=> 3-Oxododecanoyl-[acp] + NADPH + H+ (R04964, EC 1.1.1.100). Catalysed by 3-oxoacyl-[acyl-carrier protein] reductase: Isova_0333, Isova_1408.
* Dodecanoyl-[acyl-carrier protein] + Malonyl-[acyl-carrier protein] <=> 3-Oxotetradecanoyl-[acp]. Dodecanoyl-[acyl-carrier protein] + Malonyl-[acyl-carrier protein] <=> 3-Oxotetradecanoyl-[acp] + CO2 + Acyl-carrier protein (R04726, EC 2.3.1.179). Catalysed by 3-oxoacyl-[acyl-carrier-protein] synthase II: Isova_0085, Isova_1921.
* 3-Oxotetradecanoyl-[acp] <=> (3R)-3-Hydroxytetradecanoyl-[acyl-carrier protein]. (3R)-3-Hydroxytetradecanoyl-[acyl-carrier protein] + NADP+ <=> 3-Oxotetradecanoyl-[acp] + NADPH + H+ (R04566, EC 1.1.1.100). Catalysed by 3-oxoacyl-[acyl-carrier protein] reductase: Isova_0333, Isova_1408.
* Tetradecanoyl-[acp] + Malonyl-[acyl-carrier protein] <=> 3-Oxohexadecanoyl-[acp]. Tetradecanoyl-[acp] + Malonyl-[acyl-carrier protein] <=> 3-Oxohexadecanoyl-[acp] + CO2 + Acyl-carrier protein (R04968, EC 2.3.1.179). Catalysed by 3-oxoacyl-[acyl-carrier-protein] synthase II: Isova_0085, Isova_1921.
* 3-Oxohexadecanoyl-[acp] <=> (3R)-3-Hydroxypalmitoyl-[acyl-carrier protein]. (3R)-3-Hydroxypalmitoyl-[acyl-carrier protein] + NADP+ <=> 3-Oxohexadecanoyl-[acp] + NADPH + H+ (R04543, EC 1.1.1.100). Catalysed by 3-oxoacyl-[acyl-carrier protein] reductase: Isova_0333, Isova_1408.
* 3-Oxopropanoate <=> 3-Hydroxypropanoate. 3-Hydroxypropanoate + NADP+ <=> 3-Oxopropanoate + NADPH + H+ (R09289, EC 1.1.1.-). Catalysed by 3-hydroxypropanoate dehydrogenase: Isova_0711.
* Propanoyl-CoA <=> (S)-Methylmalonyl-CoA. ATP + Propanoyl-CoA + HCO3- <=> ADP + Orthophosphate + (S)-Methylmalonyl-CoA (R01859, EC 6.4.1.3). Catalysed by acetyl-CoA/propionyl-CoA/long-chain acyl-CoA carboxylase, biotin carboxylase, biotin carboxyl carrier protein: Isova_0982; propionyl-CoA/long-chain acyl-CoA carboxylase carboxyl transferase subunit: Isova_0990.
* Long-chain trans-2-enoyl-[acyl-carrier protein] => Long-chain acyl-[acyl-carrier protein]. Long-chain acyl-[acyl-carrier protein] + NAD+ <=> Long-chain trans-2-enoyl-[acyl-carrier protein] + NADH + H+ (R13261, EC 1.3.1.118). Catalysed by meromycolic acid enoyl-[acyl-carrier protein] reductase: Isova_1381.
* Very-long-chain trans-2-enoyl-[acyl-carrier protein] => Very-long-chain acyl-[acyl-carrier protein]. Very-long-chain acyl-[acyl-carrier protein] + NAD+ <=> Very-long-chain trans-2-enoyl-[acyl-carrier protein] + NADH + H+ (R13265, EC 1.3.1.118). Catalysed by meromycolic acid enoyl-[acyl-carrier protein] reductase: Isova_1381.
* Ultra-long-chain mono-unsaturated trans-2-enoyl-[acyl-carrier protein] <=> Ultra-long-chain mono-unsaturated acyl-[acyl-carrier protein]. Ultra-long-chain mono-unsaturated acyl-[acyl-carrier protein] + NAD+ <=> Ultra-long-chain mono-unsaturated trans-2-enoyl-[acyl-carrier protein] + NADH + H+ (R13269, EC 1.3.1.118). Catalysed by meromycolic acid enoyl-[acyl-carrier protein] reductase: Isova_1381.
* Ultra-long-chain di-unsaturated trans-2-enoyl-[acyl-carrier protein] <=> Ultra-long-chain di-unsaturated acyl-[acyl-carrier protein]. Ultra-long-chain di-unsaturated acyl-[acyl-carrier protein] + NAD+ <=> Ultra-long-chain di-unsaturated trans-2-enoyl-[acyl-carrier protein] + NADH + H+ (R13273, EC 1.3.1.118). Catalysed by meromycolic acid enoyl-[acyl-carrier protein] reductase: Isova_1381.
